L-methionine biosynthesis I in an organism or community that the file does not name
Subsystem of Cecum.out.p_ctg.gfa.seq.fa.len.linear.fa.bin.852 (ParkinsonLab/ChickenGIT_modeling), a genome-scale metabolic model of an organism or community that the file does not name. It holds 20 reactions and 5 genes.

reaction | equation | compartment | EC | gene rule | PMID
rxn01304_c0: Succinyl-CoA:L-homoserine O-succinyltransferase | Succinyl-CoA + L-Homoserine => CoA + O-Succinyl-L-homoserine | cytosol | 2.3.1.46 | sequence_4_130333_131253 | -
rxn01816_c0: O-Succinyl-L-homoserine succinate-lyase (adding cysteine) | H+ + Cystathionine + Succinate <=> L-Cysteine + O-Succinyl-L-homoserine | cytosol | 2.5.1.48 | sequence_4_128991_130250 | -
rxn00566_c0: L-Cysteine hydrogen-sulfide-lyase (deaminating; pyruvate-forming) | H2O + L-Cysteine => H+ + NH3 + Pyruvate + H2S | cytosol | 4.4.1.1, 4.2.1.15 | sequence_4_128997_130256 | -
rxn01735_c0: L-Cystine L-Cysteine-lyase (deaminating) | H2O + L-Cystine <=> NH3 + Pyruvate + Thiocysteine | cytosol | 4.4.1.1, 4.2.1.15 | sequence_4_128997_130256 | -
rxn05957_c0: O4-succinyl-L-homoserine:hydrogen sulfide S-(3-amino-3-carboxypropyl)transferase | H2S + O-Succinyl-L-homoserine <=> Homocysteine + Succinate | cytosol | 2.5.1.48 | sequence_4_128991_130250 | -
rxn03383_c0: O4-succinyl-L-homoserine:L-selenocysteine Se-(3-amino-3-carboxypropyl)transferase | Selenocysteine + O-Succinylhomoserine <=> H+ + Succinate + Selenocystathionine | cytosol | 2.5.1.48 | sequence_4_128991_130250 | -
rxn15395_c0: O-Succinyl-L-homoserine succinate-lyase (adding cysteine) | L-Cysteine + O-Succinyl-L-homoserine <=> H+ + Succinate + (2R)-2-azaniumyl-4-{[(2R)-2-azaniumyl-2-carboxylatoethyl]sulfanyl}butanoate | cytosol | 2.5.1.48 | sequence_4_128991_130250 | -
rxn15166_c0: L-cystathionine L-homocysteine-lyase (deaminating; pyruvate-forming) | H2O + (2R)-2-azaniumyl-4-{[(2R)-2-azaniumyl-2-carboxylatoethyl]sulfanyl}butanoate => NH3 + Pyruvate + Homocysteine | cytosol | 4.4.1.13, 4.4.1.6, 4.4.1.8 | sequence_4_128988_130250 | -
rxn00693_c0: 5-Methyltetrahydrofolate:L-homocysteine S-methyltransferase | Homocysteine + 5-Methyltetrahydrofolate => L-Methionine + Tetrahydrofolate | cytosol | 2.1.1.13 | sequence_4_198642_200234 | -
rxn03052_c0: 5-Methyltetrahydropteroyltri-L-glutamate:L-homocysteine S-methyltransferase | Homocysteine + 5-Methyltetrahydropteroyltri-L-glutamate => L-Methionine + Tetrahydropteroyltri-L-glutamate | cytosol | 2.1.1.14 | - | -
rxn16206_c0: 5-methyltetrahydropteroyltri-L-glutamate:L-selenohomocysteine Se-methyltransferase | 5-Methyltetrahydropteroyltri-L-glutamate + Selenohomocysteine <=> Tetrahydropteroyltri-L-glutamate + Selenomethionine | cytosol | 2.1.1.13 | sequence_4_198642_200234 | -
rxn03379_c0: Selenocystathionine L-homocysteine-lyase (deaminating) | H2O + Selenocystathionine => NH3 + Pyruvate + Selenohomocysteine | cytosol | 4.4.1.13, 4.4.1.6, 4.4.1.8 | sequence_4_128988_130250 | -
rxn03382_c0: O-Acetylhomoserine succinate-lyase (adding cysteine) | Selenocysteine + O-Acetylhomoserine <=> H+ + Acetate + Selenocystathionine | cytosol | 2.5.1.48 | sequence_4_128991_130250 | -
rxn02302_c0: O-Acetyl-L-homoserine succinate-lyase (adding cysteine) | O-Acetyl-L-homoserine + L-Cysteine <=> H+ + Acetate + Cystathionine | cytosol | 2.5.1.48 | sequence_4_128991_130250 | -
rxn00950_c0: Cystathionine L-homocysteine-lyase (deaminating) | H2O + Cystathionine => NH3 + Pyruvate + Homocysteine | cytosol | 4.4.1.13, 4.4.1.6, 4.4.1.8 | sequence_4_128988_130250 | -
rxn06820_c0: O-phosphorylhomoserine:selenocysteine Se-(3-amino-3-carboxypropyl)transferase | Selenocysteine + O-Phosphorylhomoserine <=> Phosphate + H+ + Selenocystathionine | cytosol | 2.5.1.48 | sequence_4_128991_130250 | -
rxn09948_c0: O-succinylhomoserine lyase (methanethiol) | MTTL + O-Succinyl-L-homoserine => H+ + L-Methionine + Succinate | cytosol | 2.5.1.48 | sequence_4_128991_130250 | -
rxn06282_c0: S-Alkyl-L-cysteine alkylthiol-lyase (deaminating) | H2O + H+ + S-Alkyl-L-cysteine => NH3 + Pyruvate + Alkyl thiol | cytosol | 4.4.1.13, 4.4.1.6, 4.4.1.8 | sequence_4_128988_130250 | -
rxn06404_c0: RS-CH2-CH(NH3+)COO- thiol-lyase (deaminating) | H2O + H+ + S-Aryl-L-cysteine => NH3 + Pyruvate + RSH | cytosol | 4.4.1.13, 4.4.1.6, 4.4.1.8 | sequence_4_128988_130250 | -
rxn15500_c0: O-phosphorylhomoserine:selenocysteine Se-(3-amino-3-carboxypropyl)transferase | Selenocysteine + O-Phospho-L-homoserine => Phosphate + Selenocystathionine | cytosol | 2.5.1.48 | sequence_4_128991_130250 | -

Genes: sequence_4_128997_130256, sequence_4_198642_200234, sequence_4_128988_130250, sequence_4_130333_131253, sequence_4_128991_130250